SRR9221912.asm1 (Gibbons-Lab/2021_microbiome_course_data): Vitamins and Cofactor Biosynthesis
Organism: an organism or community that the file does not name
6 reactions and 4 genes.
The model file names no subsystems; reactions are grouped by the subsystem or pathway that their identifiers have in BiGG, VMH, KEGG or MetaCyc, so a group may be only a fragment of its pathway.

1. Adenosylcobinamide-phosphate synthase (ADCPS1), EC 6.3.1.10
   Adenosyl-cobyric acid + 1-Aminopropan-2-ol + ATP -> Adenosyl cobinamide + ADP + H+ + Phosphate  (cytosol)
   Genes: k141_40_64 or k141_40_65

2. Adenosylcobinamide-phosphate synthase (ADCPS2), EC 6.3.1.10
   Adenosyl-cobyric acid + D-1-Aminopropan-2-ol O-phosphate + ATP -> Adenosyl cobinamide phosphate + ADP + H+ + Phosphate  (cytosol)
   Genes: k141_40_64 or k141_40_65

3. Hydroxymethylpyrimidine kinase (CTP) (HMPK2)
   4-Amino-5-hydroxymethyl-2-methylpyrimidine + CTP -> 4-Amino-2-methyl-5-phosphomethylpyrimidine + CDP + H+  (cytosol)
   Genes: k141_47_336

4. Hydroxymethylpyrimidine kinase (UTP) (HMPK3)
   4-Amino-5-hydroxymethyl-2-methylpyrimidine + UTP -> 4-Amino-2-methyl-5-phosphomethylpyrimidine + H+ + UDP  (cytosol)
   Genes: k141_47_336

5. Hydroxymethylpyrimidine kinase (GTP) (HMPK4)
   4-Amino-5-hydroxymethyl-2-methylpyrimidine + GTP -> 4-Amino-2-methyl-5-phosphomethylpyrimidine + GDP + H+  (cytosol)
   Genes: k141_47_336

6. Phosphopantothenate-cysteine ligase (PPNCL), EC 6.3.2.5
   D-4'-Phosphopantothenate + CTP + L-Cysteine -> N-((R)-4-Phosphopantothenoyl)-L-cysteine + CDP + H+ + Phosphate  (cytosol)
   Genes: k141_47_423